# Porphyrin metabolism - Pandoraea sp. XJJ-1
KEGG pathway panx00860
Organism: Pandoraea sp. XJJ-1 (Prokaryotes > Bacteria > Betaproteobacteria > Pandoraea)
Projected from a reference pathway through KEGG orthologs, so not all of it need apply to this organism.
Only part of this genome's gene assignments is listed here.
Class: Metabolism > Metabolism of cofactors and vitamins

[Cobalamin biosynthesis, cobyrinate a,c-diamide => cobalamin (module M00122, complete in this genome)]
Step 1: Cob(II)yrinate a,c diamide => Adenosyl cobyrinate a,c diamide. 2 ATP + 2 Cob(II)yrinate a,c diamide + [Reduced NADPH---hemoprotein reductase] <=> 2 Triphosphate + 2 Adenosyl cobyrinate a,c diamide + [Oxidized NADPH---hemoprotein reductase] (R12184, EC 2.5.1.17). Catalysed by cob(I)alamin adenosyltransferase: cobO (OYT13_05745).
Step 2: Adenosyl cobyrinate a,c diamide => Adenosyl cobyrinate hexaamide. Reaction R05225.
Step 3: Adenosyl cobyrinate hexaamide => Adenosyl cobinamide. ATP + Adenosyl cobyrinate hexaamide + (R)-1-Aminopropan-2-ol <=> ADP + Orthophosphate + Adenosyl cobinamide (R07302, EC 6.3.1.10). Catalysed by cobalamin biosynthesis protein CobC: cobD (OYT13_05780).
Step 4: Adenosyl cobinamide => Adenosyl cobinamide phosphate. Adenosyl cobinamide + ATP <=> Adenosyl cobinamide phosphate + ADP (R05221, EC 2.7.1.156). Catalysed by adenosylcobinamide kinase / adenosylcobinamide-phosphate guanylyltransferase: cobU (OYT13_05790). Alternatively: Adenosyl cobinamide + GTP <=> Adenosyl cobinamide phosphate + GDP (R06558, EC 2.7.1.156). Catalysed by adenosylcobinamide kinase / adenosylcobinamide-phosphate guanylyltransferase: cobU.
* Alternative to steps 3-4: Adenosyl cobyrinate hexaamide => Adenosyl cobinamide phosphate. Adenosyl cobyrinate hexaamide + D-1-Aminopropan-2-ol O-phosphate + ATP <=> Adenosyl cobinamide phosphate + ADP + Orthophosphate (R06529, EC 6.3.1.10). Catalysed by cobalamin biosynthesis protein CobC: cobD.
Step 5: Adenosyl cobinamide phosphate => Adenosine-GDP-cobinamide. Adenosyl cobinamide phosphate + GTP <=> Adenosine-GDP-cobinamide + Diphosphate (R05222, EC 2.7.7.62). Catalysed by adenosylcobinamide kinase / adenosylcobinamide-phosphate guanylyltransferase: cobU.
Step 6: New starting compound: Dimethylbenzimidazole => N1-(5-Phospho-alpha-D-ribosyl)-5,6-dimethylbenzimidazole. Nicotinate D-ribonucleotide + Dimethylbenzimidazole <=> Nicotinate + N1-(5-Phospho-alpha-D-ribosyl)-5,6-dimethylbenzimidazole + H+ (R04148, EC 2.4.2.21). Catalysed by nicotinate-nucleotide--dimethylbenzimidazole phosphoribosyltransferase: cobT (OYT13_05750).
Step 7: N1-(5-Phospho-alpha-D-ribosyl)-5,6-dimethylbenzimidazole => alpha-Ribazole. N1-(5-Phospho-alpha-D-ribosyl)-5,6-dimethylbenzimidazole + H2O <=> alpha-Ribazole + Orthophosphate (R04594, EC 3.1.3.73). Catalysed by alpha-ribazole phosphatase: OYT13_05760.
Step 8: Adenosine-GDP-cobinamide + alpha-Ribazole => Cobamide coenzyme. Reaction R05223.

[Heme biosynthesis, plants and bacteria, glutamate => heme (module M00121, partly present)]
Step 1: L-Glutamate => L-Glutamyl-tRNA(Glu). tRNA(Glu) + L-Glutamate + ATP <=> L-Glutamyl-tRNA(Glu) + Diphosphate + AMP (R05578, EC 6.1.1.17). Catalysed by glutamyl-tRNA synthetase: gltX (OYT13_08805).
Step 2: L-Glutamyl-tRNA(Glu) => (S)-4-Amino-5-oxopentanoate. L-Glutamyl-tRNA(Glu) + NADPH + H+ <=> (S)-4-Amino-5-oxopentanoate + tRNA(Glu) + NADP+ (R04109, EC 1.2.1.70). Catalysed by glutamyl-tRNA reductase: hemA (OYT13_22470).
Step 3: (S)-4-Amino-5-oxopentanoate => 5-Aminolevulinate. Reaction R02272.
Step 4: 5-Aminolevulinate => Porphobilinogen. 2 5-Aminolevulinate <=> Porphobilinogen + 2 H2O (R00036, EC 4.2.1.24). Catalysed by porphobilinogen synthase: hemB (OYT13_23055).
Step 5: Porphobilinogen => Hydroxymethylbilane. 4 Porphobilinogen + H2O <=> Hydroxymethylbilane + 4 Ammonia (R00084, EC 2.5.1.61). Catalysed by hydroxymethylbilane synthase: hemC (OYT13_05895).
Step 6: Hydroxymethylbilane => Uroporphyrinogen III. Reaction R03165.
Step 7: Uroporphyrinogen III => Coproporphyrinogen III. Uroporphyrinogen III <=> Coproporphyrinogen III + 4 CO2 (R03197, EC 4.1.1.37). Catalysed by uroporphyrinogen decarboxylase: hemE (OYT13_23995).
Step 8: Coproporphyrinogen III => Protoporphyrinogen IX. Coproporphyrinogen III + Oxygen <=> Protoporphyrinogen IX + 2 CO2 + 2 H2O (R03220, EC 1.3.3.3). Catalysed by coproporphyrinogen III oxidase: hemF (OYT13_18940). Alternatively: Coproporphyrinogen III + 2 S-Adenosyl-L-methionine <=> Protoporphyrinogen IX + 2 CO2 + 2 L-Methionine + 2 5'-Deoxyadenosine (R06895, EC 1.3.98.3). Catalysed by oxygen-independent coproporphyrinogen III oxidase: hemN (OYT13_00730).
Step 9: Protoporphyrinogen IX => Protoporphyrin. Reaction R03222 or R09489 or R12605.
Step 10: Protoporphyrin => Heme. Reaction R00310.

[Further reactions]
* Uroporphyrinogen III => Precorrin 2. 2 S-Adenosyl-L-methionine + Uroporphyrinogen III <=> 2 S-Adenosyl-L-homocysteine + Precorrin 2 (R03194, EC 2.1.1.107). Catalysed by uroporphyrin-III C-methyltransferase: cobA (OYT13_05420), cobA (OYT13_18450).
* Cob(I)yrinate a,c diamide => Adenosyl cobyrinate a,c diamide. Cob(I)yrinate a,c diamide + ATP <=> Adenosyl cobyrinate a,c diamide + Triphosphate (R05220, EC 2.5.1.17). Catalysed by cob(I)alamin adenosyltransferase: cobO.
* Uroporphyrinogen I => Coproporphyrinogen I. Uroporphyrinogen I <=> Coproporphyrinogen I + 4 CO2 (R04972, EC 4.1.1.37). Catalysed by uroporphyrinogen decarboxylase: hemE.
* Fe2+ => Fe3+. Oxygen + 4 Fe2+ + 4 H+ <=> 4 Fe3+ + 2 H2O (R00078, EC 1.16.3.1). Catalysed by bacterioferritin: bfr (OYT13_04240).
* Heme => Heme O. Heme + H2O + trans,trans-Farnesyl diphosphate <=> Heme O + Diphosphate (R07411, EC 2.5.1.141). Catalysed by heme o synthase: cyoE (OYT13_02430).
* Cob(I)alamin => Cobamide coenzyme. ATP + Cob(I)alamin <=> Triphosphate + Cobamide coenzyme (R01492, EC 2.5.1.17). Catalysed by cob(I)alamin adenosyltransferase: cobO.
* Cobinamide => Adenosyl cobinamide. ATP + Cobinamide <=> Triphosphate + Adenosyl cobinamide (R07268, EC 2.5.1.17). Catalysed by cob(I)alamin adenosyltransferase: cobO.

[Modules complete in this genome]
* Cobalamin biosynthesis, cobyrinate a,c-diamide => cobalamin (M00122)
